One subsystem of Path2Models BMID000000142830, a genome-scale metabolic model of Rickettsia prowazekii str. Breinl: 10 reactions and 8 genes.
The model assigns no subsystems; reactions are grouped by the KEGG pathway of their KEGG reaction, so a group may be only a fragment of its pathway. Arrows are two-way because the pipeline did not curate directions.

1. ATP:L-aspartate 4-phosphotransferase, EC 2.7.2.4
   ATP + L-aspartate(1-) ⇌ 4-phosphonato-L-aspartic acid(2-) + ADP  (intracellular)
   Genes: H375_7710

2. L-Aspartate-4-semialdehyde:NADP+ oxidoreductase (phosphorylating), EC 1.2.1.11
   H(+) + 4-phosphonato-L-aspartic acid(2-) + NADPH ⇌ L-aspartate 4-semialdehyde + NADP(+) + phosphate  (intracellular)
   Genes: H375_2970

3. L-threonine ammonia-lyase (2-oxobutanoate-forming), EC 4.3.1.19
   NH4(+) + 2-oxobutanoate ⇌ L-threonine zwitterion  (intracellular)
   Genes: H375_1600

4. dihydrolipoylprotein:NAD+ oxidoreductase, EC 1.8.1.4
   H(+) + NADH(2-) + lipoylprotein ⇌ dihydrolipoylprotein + NAD(+)  (intracellular)
   Genes: H375_1490 or H375_7180

5. S-aminomethyldihydrolipoylprotein:(6S)-tetrahydrofolate aminomethyltransferase (ammonia-forming), EC 2.1.2.10
   NH4(+) + dihydrolipoylprotein + (6R)-5,10-methylenetetrahydrofolate ⇌ (6S)-5,6,7,8-tetrahydrofolate + S(8)-aminomethyldihydrolipoylprotein  (intracellular)
   Genes: H375_7820

6. 5,10-Methylenetetrahydrofolate:glycine hydroxymethyltransferase, EC 2.1.2.1
   (6R)-5,10-methylenetetrahydrofolate + H2O + glycine ⇌ L-serine + (6S)-5,6,7,8-tetrahydrofolate  (intracellular)
   Genes: H375_7820

7. L-serine ammonia-lyase, EC 4.2.1.13, 4.3.1.15, 4.3.1.17, 4.3.1.19
   NH4(+) + pyruvate ⇌ L-serine  (intracellular)
   Genes: H375_1600

8. CDP-diacylglycerol:L-serine 3-phosphatidyltransferase, EC 2.7.8.8
   H(+) + CMP + 3-sn-phosphatidyl-L-serine ⇌ a CDP-diacylglycerol + L-serine  (intracellular)
   Genes: H375_3750

9. L-Serine:glyoxylate aminotransferase, EC 2.6.1.45
   L-serine + glyoxylate ⇌ glycine + 3-hydroxypyruvate  (intracellular)
   Genes: H375_7820

10. succinyl-CoA:glycine C-succinyltransferase (decarboxylating), EC 2.3.1.37
   H(+) + glycine + succinyl-CoA(5-) ⇌ CoA + CO(2) + 5-aminolevulinate  (intracellular)
   Genes: H375_6770

Genes: H375_7710, H375_7820, H375_1600, H375_2970, H375_6770, H375_1490, H375_7180, H375_3750

Subsystem: Glycine, serine and threonine metabolism